KBase model GCF_000832985.1: Riboflavin metabolism
Organism: Priestia megaterium NBRC 15308 = ATCC 14581
9 reactions and 7 genes.
The model file names no subsystems; reactions are grouped by the subsystem or pathway that their identifiers have in BiGG, VMH, KEGG or MetaCyc, so a group may be only a fragment of its pathway.

- D-Ribulose5-phosphate → Formate + H+ + 3-4-dihydroxy-2-butanone4-phosphate in the cytosol. D-ribulose 5-phosphate formate-lyase (L-3,4-dihydroxybutan-2-one 4-phosphate-forming) (EC 4.1.99.12), encoded by BG04_RS21090 and BG04_RS17945.
- 4--1-D-Ribitylamino-5-aminouracil + 3-4-dihydroxy-2-butanone4-phosphate ⇌ 2 H2O + Phosphate + H+ + 6-7-Dimethyl-8--1-D-ribityllumazine in the cytosol. 5-amino-6-(D-ribitylamino)uracil butanedionetransferase (EC 2.5.1.78), encoded by BG04_RS17950.
- H+ + 2 6-7-Dimethyl-8--1-D-ribityllumazine → Riboflavin + 4--1-D-Ribitylamino-5-aminouracil in the cytosol. 6,7-Dimethyl-8-(1-D-ribityl)lumazine:6,7-dimethyl-8-(1-D-ribityl)lumazine 2,3-butanediyltransferase (EC 2.5.1.9), no gene assigned.
- ATP + Riboflavin ⇌ ADP + FMN + H+ in the cytosol. ATP:riboflavin 5'-phosphotransferase (EC 2.7.1.26), encoded by BG04_RS05515 and BG04_RS21605 and BG04_RS02705.
- ATP + FMN → PPi + FAD in the cytosol. ATP:FMN adenylyltransferase (EC 2.7.7.2), encoded by BG04_RS02705 and BG04_RS21605 and BG04_RS05515.
- 3 H2O + GTP → PPi + Formate + 3 H+ + 2,5-Diamino-6-(5'-phosphoribosylamino)-4-pyrimidineone in the cytosol. GTP 7,8-8,9-dihydrolase (diphosphate-forming) (EC 3.5.4.25), encoded by BG04_RS21090 and BG04_RS17945.
- H2O + H+ + 2,5-Diamino-6-(5'-phosphoribosylamino)-4-pyrimidineone → NH3 + 5-Amino-6--5-phosphoribosylaminouracil in the cytosol. 2,5-Diamino-6-hydroxy-4-(5-phosphoribosylamino)-pyrimidine 2-aminohydrolase (EC 3.5.4.26), encoded by BG04_RS21095.
- NADP + 5-Amino-6--5-phosphoribitylaminouracil ⇌ NADPH + H+ + 5-Amino-6--5-phosphoribosylaminouracil in the cytosol. 5-amino-6-(5-phosphoribitylamino)uracil:NADP+ 1'-oxidoreductase (EC 1.1.1.193), encoded by BG04_RS21095.
- H2O + 5-Amino-6--5-phosphoribitylaminouracil → Phosphate + 4--1-D-Ribitylamino-5-aminouracil in the cytosol. pyrimidine phosphatase (EC 3.1.3.-, 3.1.3.104), no gene assigned.